1437008.3 (emmamglass/Bacterial_Pathogens_GENRE_Database): One carbon pool by folate
Organism: Streptococcus pyogenes STAB1102
15 reactions and 11 genes.
The model file names no subsystems; reactions are grouped by the subsystem or pathway that their identifiers have in BiGG, VMH, KEGG or MetaCyc, so a group may be only a fragment of its pathway.
Gene identifiers with a prefix, such as rum:CK1_06990, appear to be sequence matches in KEGG and can belong to other species.

reaction | equation | compartment | EC | gene rule | PMID
rxn32228_c: 5-Formyltetrahydrofolate Cyclo-Ligase | 5-Formyltetrahydrofolate + ATP → ADP + 5-10-Methenyltetrahydrofolate + Phosphate | cytosol | 6.3.3.2 | rum:CK1_06990 | -
rxn35343_c: N2-Formyl-N1-(5-phospho-D-ribosyl)glycinamide formyltransferase | N-Formyl-GAR + 2 H+ + Tetrahydrofolate ⇌ H2O + 5-10-Methenyltetrahydrofolate + GAR | cytosol | 2.1.2.2 | spm:spyM18_0029 | -
rxn01654_c: 5-Formiminotetrahydrofolate ammonia-lyase (cyclizing) | 5-Formiminotetrahydrofolate + 2 H+ ⇌ NH3 + 5-10-Methenyltetrahydrofolate | cytosol | 4.3.1.4 | acf:AciM339_1462 | -
rxn35246_c: Methenyltetrahydrofolate Cyclohydrolase | H+ + 10-Formyltetrahydrofolate ⇌ H2O + 5-10-Methenyltetrahydrofolate | cytosol | 3.5.4.9 | spg:SpyM3_1157 | -
rxn32777_c: Methylenetetrahydrofolate Dehydrogenase (Nadp+) | NADPH + 5-10-Methenyltetrahydrofolate ⇌ NADP + 5-10-Methylenetetrahydrofolate | cytosol | 1.5.1.5 | spg:SpyM3_1157 | -
rxn14396_c: 5-methyltetrahydrofolate:ferredoxin oxidoreductase | 2 H+ + 5-10-Methylenetetrahydrofolate + 2 Reducedferredoxin ⇌ 5-Methyltetrahydrofolate + 2 Oxidizedferredoxin | cytosol | 1.5.7.1 | - | -
rxn02283_c: 5-Formyltetrahydrofolate:L-glutamate N-formiminotransferase | L-Glutamate + 5-Formyltetrahydrofolate → N-Formyl-L-glutamate + H+ + Tetrahydrofolate | cytosol | 2.1.2.5 | acf:AciM339_1462 or spg:SpyM3_1774 | -
rxn30128_c: 10-Formyltetrahydrofolate:L-methionyl-tRNA N-formyltransferase | 10-Formyltetrahydrofolate + L-Methionyl-tRNA ⇌ N-Formylmethionyl-tRNA + H+ + Tetrahydrofolate | cytosol | 2.1.2.9 | esi:Exig_1926 or spy:SPy_1628 or eat:EAT1b_2867 | -
rxn31923_c: Formate--Tetrahydrofolate Ligase | Formate + ATP + Tetrahydrofolate ⇌ ADP + Phosphate + 10-Formyltetrahydrofolate | cytosol | 6.3.4.3 | spyh:L897_08820 or spy:SPy_1213 | -
rxn12649_c: 5,6,7,8-Tetrahydrofolate:Nadp+ Oxidoreductase | Folate + 2 NADPH + 2 H+ ⇌ 2 NADP + Tetrahydrofolate | cytosol | 1.5.1.3 | spg:SpyM3_0602 | -
rxn30104_c: 5,6,7,8-tetrahydrofolate:NADP+ oxidoreductase | NADP + Tetrahydrofolate ⇌ NADPH + H+ + Dihydrofolate | cytosol | 1.5.1.3 | spg:SpyM3_0602 | -
rxn01601_c: Dihydrofolate:NAD+ oxidoreductase | NAD + Dihydrofolate ⇌ NADH + H+ + Folate | cytosol | 1.5.1.3 | spg:SpyM3_0602 | -
rxn14120_c: 5,6,7,8-Tetrahydrofolate:NAD+ oxidoreductase | 2 NAD + Tetrahydrofolate ⇌ 2 NADH + 2 H+ + Folate | cytosol | 1.5.1.3 | spg:SpyM3_0602 | -
rxn01602_c: Dihydrofolate:NADP+ oxidoreductase | NADP + Dihydrofolate ⇌ NADPH + H+ + Folate | cytosol | 1.5.1.3 | spg:SpyM3_0602 | -
rxn32434_c: 5,6,7,8-Tetrahydrofolate:NAD+ oxidoreductase | NADH + H+ + Dihydrofolate ⇌ NAD + Tetrahydrofolate | cytosol | 1.5.1.3 | spg:SpyM3_0602 | -